Peptidoglycan biosynthesis in Streptococcus sp. HSISM1
Subsystem of 1316408.3 (emmamglass/PATHGENN), a genome-scale metabolic model of Streptococcus sp. HSISM1. It holds 9 reactions and 9 genes.
The model file names no subsystems; reactions are grouped by the subsystem or pathway that their identifiers have in BiGG, VMH, KEGG or MetaCyc, so a group may be only a fragment of its pathway.
The model names genes by KEGG entries, such as scp:HMPREF0833_11925. These are probably homologs, not this organism's own genes.

reaction | equation | compartment | EC | gene rule | PMID
Undecaprenyl-diphosphate phosphohydrolase | Bactoprenyl diphosphate + H2O -> Phosphate + 2 H+ + Undecaprenylphosphate | cytosol | 3.6.1.27 | scp:HMPREF0833_11925 or scf:Spaf_1579 | -
Udpmurac(Oyl-L-Ala-D-Gamma-Glu-L-Lys-D-Ala-D-Ala):Undecaprenyl-Phosphate Phospho-N-Acetylmuramoyl-Pentapeptide-Transferase | Undecaprenylphosphate + UDPMurAc(oyl-L-Ala-D-gamma-Glu-L-Lys-D-Ala-D-Ala) <-> MurAc(oyl-L-Ala-D-gamma-Glu-L-Lys-D-Ala-D-Ala)-diphospho- undecaprenol + UMP | cytosol | 2.7.8.13 | scp:HMPREF0833_11991 | -
Udp-N-Acetylmuramoyl-L-Alanyl-Gamma-D-Glutamyl-Meso-2,6-Diaminopimeloyl-D-Alanyl-D-Alanine:Undecaprenyl-Phosphate Phospho-N-Acetylmuramoyl-Pentapeptide-Transferase | UDP-N-acetylmuramoyl-L-alanyl-D-glutamyl-6-carboxy-L-lysyl-D-alanyl- D-alanine + Undecaprenylphosphate <-> Undecaprenyl-diphospho-N-acetylmuramoyl-L-alanyl-D-glutamyl-meso-2-6-diaminopimeloyl-D-alanyl-D-alanine + UMP | cytosol | 2.7.8.13 | scp:HMPREF0833_11991 | -
Udp-N-Acetyl-D-Glucosamine:Undecaprenyl-Diphospho-N-Acetylmuramoyl-L-Alanyl-Gamma-D-Glutamyl-Meso-2,6-Diaminopimeloyl-D-Alanyl-D-Alanine 4-Beta-N-Acetylglucosaminlytransferase | Undecaprenyl-diphospho-N-acetylmuramoyl-L-alanyl-D-glutamyl-meso-2-6-diaminopimeloyl-D-alanyl-D-alanine + UDP-N-acetylglucosamine <-> Undecaprenyl-diphospho-N-acetylmuramoyl--N-acetylglucosamine-L-ala-D-glu-meso-2-6-diaminopimeloyl-D-ala-D-ala + UDP | cytosol | 2.4.1.227 | scf:Spaf_0584 | -
Udp-N-Acetyl-D-Glucosamine:N-Acetyl-Alpha-D-Muramyl(Oyl-L-Ala-Gamma-D-Glu-L-Lys-D-Ala-D-Ala)-Diphosphoundecaprenol 4-Beta-N-Acetylglucosaminlytransferase | UDP-N-acetylglucosamine + MurAc(oyl-L-Ala-D-gamma-Glu-L-Lys-D-Ala-D-Ala)-diphospho- undecaprenol <-> Undecaprenyl-diphospho-N-acetylmuramoyl-(N-acetylglucosamine)-L-alanyl-gamma-D-glutamyl-L-lysyl-D-alanyl-D-alanine + UDP | cytosol | 2.4.1.227 | scf:Spaf_0584 | -
Udp-N-Acetylmuramoyl-L-Alanyl-D-Glutamate:L-Lysine Gamma-Ligase (Adp-Forming) | L-Lysine + ATP + UDP-N-acetylmuramoyl-L-alanyl-D-glutamate -> UDP-N-acetylmuramoyl-L-alanyl-D-glutamyl-L-lysine + ADP + Phosphate + H+ | cytosol | 6.3.2.7 | scf:Spaf_1551 | -
Udp-N-Acetylmuramoyl-L-Alanyl-D-Glutamyl-L-Lysine:Alanyl-D-Alanine Ligase (Adp-Forming) | UDP-N-acetylmuramoyl-L-alanyl-D-glutamyl-L-lysine + ATP + Ala-Ala <-> UDP-N-acetylmuramoyl-L-alanyl-D-glutamyl-L-lysyl-D-alanyl-D-alanine + ADP + Phosphate + H+ | cytosol | 6.3.2.10 | dsf:UWK_01734 or halk:CUU95_12670 or slac:SKTS_14590 or scp:HMPREF0833_10158 | -
UDP-N-acetylmuramoyl-L-alanyl-D-glutamate:L-lysine ligase | ATP + L-Lysine + UDP-N-acetylmuramoyl-L-alanyl-D-glutamate -> UDP-N-acetylmuramoyl-L-alanyl-gamma-D-glutamyl-L-lysine + ADP + Phosphate + H+ | cytosol | 6.3.2.7 | - | -
UDP-N-acetylmuramoyl-L-alanyl-D-glutamyl-L-lysine:alanyl-D-alanine | ATP + Ala-Ala + UDP-N-acetylmuramoyl-L-alanyl-gamma-D-glutamyl-L-lysine -> UDPMurAc(oyl-L-Ala-D-gamma-Glu-L-Lys-D-Ala-D-Ala) + ADP + Phosphate + H+ | cytosol | 6.3.2.10 | - | -

Genes: scp:HMPREF0833_11991, dsf:UWK_01734, halk:CUU95_12670, slac:SKTS_14590, scp:HMPREF0833_10158, scf:Spaf_0584, scp:HMPREF0833_11925, scf:Spaf_1579, scf:Spaf_1551